Path2Models BMID000000141845: Aminoacyl-tRNA biosynthesis
Organism: Chloracidobacterium thermophilum (strain B)
26 reactions and 46 genes.
The model assigns no subsystems; reactions are grouped by the KEGG pathway of their KEGG reaction, so a group may be only a fragment of its pathway. Arrows are two-way because the pipeline did not curate directions.

1. selenophosphate:L-seryl-tRNASec selenium transferase, EC 2.9.1.1
   H(+) + phosphate + L-selenocysteinyl-tRNA(Sec) <=> selenophosphate + L-seryl-tRNA(Sec)  (intracellular)
   Genes: Cabther_A0143 or MetaCyc_GHDQ_143_MONOMER

2. L-serine:tRNASec ligase (AMP-forming), EC 6.1.1.11
   H(+) + ATP + L-serine + tRNA(Sec) <=> diphosphate(3-) + AMP + L-seryl-tRNA(Sec)  (intracellular)
   Genes: Cabther_A0559 or MetaCyc_GHDQ_559_MONOMER

3. L-glutamate:tRNA(Glu) ligase (AMP-forming), EC 6.1.1.17, 6.1.1.24
   ATP + L-glutamate + tRNA(Glu) <=> diphosphate(3-) + AMP + L-glutamyl-tRNA(Glu)  (intracellular)
   Genes: Cabther_A0786 or MetaCyc_GHDQ_786_MONOMER

4. Glu-tRNA(Gln):L-glutamine amido-ligase(ADP-forming), EC 6.3.5.7
   H2O + ATP + L-glutamine zwitterion + L-glutamyl-tRNA(Glu) <=> 2 H(+) + ADP + L-glutamate + Gln-tRNA(Gln) + phosphate  (intracellular)
   Genes: Cabther_A0156 or Cabther_A1394 or Cabther_A1729 or MetaCyc_GHDQ_156_MONOMER

5. L-Glutamine:tRNA(Gln) ligase (AMP-forming), EC 6.1.1.18
   H(+) + diphosphate(3-) + AMP + Gln-tRNA(Gln) <=> ATP + L-glutamine zwitterion + tRNA(Gln)  (intracellular)

6. Asp-tRNA(Asn):L-glutamine amido-ligase (ADP-forming), EC 6.3.5.6
   H2O + ATP + L-glutamine zwitterion + L-aspartyl-tRNA(Asn) <=> 2 H(+) + ADP + L-glutamate + Asn-tRNA(Asn) + phosphate  (intracellular)
   Genes: Cabther_A0156 or Cabther_A1394 or Cabther_A1729

7. L-Asparagine:tRNA(Asn) ligase (AMP-forming), EC 6.1.1.22
   H(+) + diphosphate(3-) + AMP + Asn-tRNA(Asn) <=> L-asparagine zwitterion + ATP + tRNA(Asn)  (intracellular)
   Genes: Cabther_A0010 or MetaCyc_GHDQ_10_MONOMER

8. L-Glutamate:tRNA(Gln) ligase (AMP-forming), EC 6.1.1.24
   H(+) + ATP + tRNA(Gln) + L-glutamate <=> diphosphate(3-) + AMP + L-glutamyl-tRNA(Glu)  (intracellular)
   Genes: MetaCyc_GHDQ_786_MONOMER

9. L-Isoleucine:tRNA(Ile) ligase (AMP-forming), EC 6.1.1.5
   H(+) + diphosphate(3-) + AMP + L-isoleucyl-tRNA(Ile) <=> L-isoleucine zwitterion + ATP + tRNA(Ile)  (intracellular)
   Genes: Cabther_A0337 or MetaCyc_GHDQ_337_MONOMER

10. L-Histidine:tRNA(His) ligase (AMP-forming), EC 6.1.1.21
   H(+) + diphosphate(3-) + AMP + L-histidyl-tRNA(His) <=> L-histidine zwitterion + ATP + tRNA(His)  (intracellular)
   Genes: Cabther_A0073 or MetaCyc_GHDQ_73_MONOMER

11. L-Phenylalanine:tRNA(Ala) ligase (AMP-forming), EC 6.1.1.20
   H(+) + diphosphate(3-) + AMP + L-phenylalanyl-tRNA(Phe) <=> ATP + tRNA(Phe) + L-phenylalanine  (intracellular)
   Genes: Cabther_A0518 or Cabther_A1398 or MetaCyc_GHDQ_518_MONOMER

12. L-Arginine:tRNA(Arg) ligase (AMP-forming), EC 6.1.1.19
   2 H(+) + diphosphate(3-) + AMP + Arg-tRNA(Arg) <=> ATP + L-argininium(1+) + tRNA(Arg)  (intracellular)
   Genes: Cabther_A1974 or MetaCyc_GHDQ_1974_MONOMER

13. L-Cysteine:tRNA(Cys) ligase (AMP-forming), EC 6.1.1.16
   H(+) + ATP + L-cysteine zwitterion + tRNA(Cys) <=> diphosphate(3-) + AMP + L-cysteinyl-tRNA(Cys)  (intracellular)
   Genes: Cabther_A0687 or MetaCyc_GHDQ_687_MONOMER

14. glycine:tRNA(Gly) ligase (AMP-forming), EC 6.1.1.14
   H(+) + diphosphate(3-) + AMP + glycyl-tRNA(Gly) <=> glycine + ATP + tRNA(Gly)  (intracellular)
   Genes: Cabther_A1369 or MetaCyc_GHDQ_1369_MONOMER

15. L-Aspartate:tRNA(Asp) ligase (AMP-forming), EC 6.1.1.12, 6.1.1.23
   ATP + L-aspartate(1-) + tRNA(Asp) <=> diphosphate(3-) + AMP + L-aspartyl-tRNA(Asn)  (intracellular)
   Genes: Cabther_B0676 or MetaCyc_GHDQ_2949_MONOMER

16. L-Serine:tRNA(Ser) ligase (AMP-forming), EC 6.1.1.11
   H(+) + diphosphate(3-) + AMP + L-seryl-tRNA(Ser) <=> ATP + L-serine + tRNA(Ser)  (intracellular)
   Genes: Cabther_A0559 or MetaCyc_GHDQ_559_MONOMER

17. L-Methionine:tRNAMet ligase (AMP-forming), EC 6.1.1.10
   H(+) + diphosphate(3-) + AMP + Met-tRNA(Met) <=> ATP + L-methionine zwitterion + tRNA(Met)  (intracellular)
   Genes: Cabther_A1546 or MetaCyc_GHDQ_1546_MONOMER

18. L-Valine:tRNAVal ligase (AMP-forming), EC 6.1.1.9
   H(+) + diphosphate(3-) + AMP + L-valyl-tRNA(Val) <=> L-valine zwitterion + ATP + tRNA(Val)  (intracellular)
   Genes: Cabther_A2115 or MetaCyc_GHDQ_2115_MONOMER

19. L-Alanine:tRNA(Ala) ligase (AMP-forming), EC 6.1.1.7
   H(+) + diphosphate(3-) + AMP + Ala-tRNA(Ala) <=> ATP + L-alanine zwitterion + tRNA(Ala)  (intracellular)
   Genes: Cabther_A0016 or MetaCyc_GHDQ_16_MONOMER

20. L-Lysine:tRNALys ligase (AMP-forming), EC 6.1.1.6
   H(+) + ATP + L-lysinium(1+) + MNXM95609 <=> diphosphate(3-) + AMP + L-lysyl-tRNA(Lys)  (intracellular)
   Genes: Cabther_A0866 or MetaCyc_GHDQ_866_MONOMER

21. L-Leucine:tRNA(Leu) ligase (AMP-forming), EC 6.1.1.4
   H(+) + diphosphate(3-) + AMP + Leu-tRNA(Leu) <=> L-leucine zwitterion + ATP + tRNA(Leu)  (intracellular)
   Genes: Cabther_A1525 or MetaCyc_GHDQ_1525_MONOMER

22. L-Threonine:tRNA(Thr) ligase (AMP-forming), EC 6.1.1.3
   H(+) + diphosphate(3-) + AMP + L-threonyl-tRNA(Thr) <=> L-threonine zwitterion + ATP + tRNA(Thr)  (intracellular)
   Genes: Cabther_A0298 or MetaCyc_GHDQ_298_MONOMER

23. L-Tryptophan -tRNA(Trp) ligase (AMP-forming), EC 6.1.1.2
   H(+) + diphosphate(3-) + AMP + L-tryptophyl-tRNA(Trp) <=> ATP + tRNA(Trp) + L-tryptophan zwitterion  (intracellular)
   Genes: Cabther_A0145 or MetaCyc_GHDQ_145_MONOMER

24. L-Tyrosine:tRNA(Tyr) ligase (AMP-forming), EC 6.1.1.1
   H(+) + diphosphate(3-) + AMP + L-tyrosyl-tRNA(Tyr) <=> ATP + L-tyrosine zwitterion + tRNA(Tyr)  (intracellular)
   Genes: Cabther_A0886 or MetaCyc_GHDQ_886_MONOMER

25. L-proline:tRNA(Pro) ligase (AMP-forming), EC 6.1.1.15
   H(+) + diphosphate(3-) + AMP + L-prolyl-tRNA(Pro) <=> L-proline + ATP + tRNA(Pro)  (intracellular)
   Genes: Cabther_A0269 or MetaCyc_GHDQ_269_MONOMER

26. 10-Formyltetrahydrofolate:L-methionyl-tRNA N-formyltransferase, EC 2.1.2.9
   (6S)-5,6,7,8-tetrahydrofolate + N-formylmethionyl-tRNA(fMet) <=> 10-formyltetrahydrofolate(2-) + Met-tRNA(Met)  (intracellular)
   Genes: Cabther_A1516

Genes: Cabther_A0143, MetaCyc_GHDQ_143_MONOMER, Cabther_A1516, Cabther_A0786, MetaCyc_GHDQ_786_MONOMER, Cabther_A0337, MetaCyc_GHDQ_337_MONOMER, Cabther_A0010, MetaCyc_GHDQ_10_MONOMER, Cabther_A0073, MetaCyc_GHDQ_73_MONOMER, Cabther_A0518, Cabther_A1398, MetaCyc_GHDQ_518_MONOMER, Cabther_A1974, MetaCyc_GHDQ_1974_MONOMER, Cabther_A0687, MetaCyc_GHDQ_687_MONOMER, Cabther_A1369, MetaCyc_GHDQ_1369_MONOMER, Cabther_B0676, MetaCyc_GHDQ_2949_MONOMER, Cabther_A0559, MetaCyc_GHDQ_559_MONOMER, Cabther_A1546, MetaCyc_GHDQ_1546_MONOMER, Cabther_A2115, MetaCyc_GHDQ_2115_MONOMER, Cabther_A0016, MetaCyc_GHDQ_16_MONOMER, Cabther_A0866, MetaCyc_GHDQ_866_MONOMER, Cabther_A1525, MetaCyc_GHDQ_1525_MONOMER, Cabther_A0298, MetaCyc_GHDQ_298_MONOMER, Cabther_A0145, MetaCyc_GHDQ_145_MONOMER, Cabther_A0886, MetaCyc_GHDQ_886_MONOMER, Cabther_A0269, MetaCyc_GHDQ_269_MONOMER, Cabther_A0156, Cabther_A1394, Cabther_A1729, MetaCyc_GHDQ_156_MONOMER